One subsystem of 573.0 (lanl/friendlyNets), a genome-scale metabolic model of Klebsiella pneumoniae: 19 reactions and 38 genes.
The model file names no subsystems; reactions are grouped by the subsystem or pathway that their identifiers have in BiGG, VMH, KEGG or MetaCyc, so a group may be only a fragment of its pathway.

1. 2-phenylacetamide amidohydrolase, EC 3.5.1.4
   2-Phenylacetamide + H2O + H+ <-> PACT + NH3  (cytosol)
   Genes: WP_002889689.1 or WP_002894461.1

2. Phenylacetate:CoA ligase, EC 6.2.1.30
   ATP + CoA + PACT -> Phenylacetyl-CoA + PPi + AMP + 2 H+  (cytosol)
   Genes: WP_002902877.1

3. phenylacetyl-CoA:oxygen oxidoreductase (1,2-epoxidizing), EC 1.14.13.149
   NADPH + O2 + H+ + Phenylacetyl-CoA -> 2-(1,2-Epoxy-1,2-dihydrophenyl)acetyl-CoA + H2O + NADP  (cytosol)
   Genes: WP_002902772.1 or WP_002902764.1 or WP_002902769.1 or WP_002902768.1 or WP_002902771.1

4. Phenylacetaldehyde:NAD+ oxidoreductase, EC 1.2.1.39, 1.2.1.5
   alpha-Tolualdehyde + H2O + NAD <-> NADH + H+ + PACT  (cytosol)
   Genes: WP_004151587.1

5. acetaldehyde:NAD+ oxidoreductase (CoA-acetylating), EC 1.2.1.10
   NAD + CoA + Acetaldehyde <-> NADH + Acetyl-CoA + H+  (cytosol)
   Genes: WP_002910097.1 or WP_002906221.1 or WP_002904422.1 or WP_002922967.1 or WP_004177639.1 or WP_002910097.1 or WP_004152003.1

6. Succinyl-CoA:acetyl-CoA C-acyltransferase, EC 2.3.1.-, 2.3.1.16, 2.3.1.174
   Acetyl-CoA + 5 H+ + Succinyl-CoA -> CoA + 3-Oxoadipyl-CoA  (cytosol)
   Genes: WP_004151558.1 or WP_004151578.1

7. (S)-3-hydroxyacyl-CoA:NAD+ oxidoreductase, EC 1.1.1.157, 1.1.1.35
   (3S)-3-Hydroxyadipyl-CoA + NAD + 4 H+ <-> NADH + 3-Oxoadipyl-CoA  (cytosol)
   Genes: WP_004180252.1 or WP_004152059.1 or WP_004151100.1

8. 3-oxo-5,6-dehydrosuberyl-CoA thiolase, EC 2.3.1.16
   (5Z)-7-carboxy-3-oxohept-5-enoyl-CoA + CoA <-> Acetyl-CoA + 5-Carboxy-2-pentenoyl-CoA  (cytosol)
   Genes: WP_004151578.1 or WP_004140117.1

9. (3S)-3-hydroxyacyl-CoA hydro-lyase, EC 4.2.1.17
   5-Carboxy-2-pentenoyl-CoA + H2O <-> H+ + (3S)-3-Hydroxyadipyl-CoA  (cytosol)
   Genes: WP_002902774.1

10. 4-hydroxy-2-oxopentanoate pyruvate-lyase (acetaldehyde-forming), EC 4.1.3.39
   Pyruvate + Acetaldehyde <-> 4-Hydroxy-2-oxovalerate  (cytosol)
   Genes: WP_004200233.1

11. (2E)-3-(3-hydroxyphenyl)prop-2-enoate,NADH:oxygen oxidoreductase (2-hydroxylating), EC 1.14.13.127
   3-Coumaric acid + NADH + O2 + H+ -> H2O + NAD + 2,3-dihydroxicinnamic acid  (cytosol)
   Genes: WP_004200236.1

12. 2,3-dihydroxycinnamate 1,2-dioxygenase, EC 1.13.11.16
   2,3-dihydroxicinnamic acid + O2 -> H+ + 2-Hydroxy-6-ketononatrienedioate  (cytosol)
   Genes: WP_004200235.1

13. 2-hydroxy-6-ketononotrienedioate hydrolase, EC 3.7.1.-, 3.7.1.14
   2-Hydroxy-6-ketononatrienedioate + H2O -> H+ + Fumarate + Oxopent-4-enoate  (cytosol)
   Genes: WP_004151837.1

14. 2-oxopent-4-enoate hydratase, EC 4.2.1.80
   H2O + Oxopent-4-enoate -> 4-Hydroxy-2-oxovalerate  (cytosol)
   Genes: WP_002908598.1

15. 3-(3-hydroxyphenyl)propanoate,NADH:oxygen oxidoreductase (2-hydroxylating), EC 1.14.13.127
   Dihydro-3-coumaric acid + NADH + O2 + H+ -> H2O + NAD + 2,3-Dihydroxyphenylpropanoate  (cytosol)
   Genes: WP_004200236.1

16. 2,3-dihydroxypheylpropionate 1,2-dioxygenase, EC 1.13.11.16
   2,3-Dihydroxyphenylpropanoate + O2 -> 2-Hydroxy-6-oxonona-2,4-diene-1,9-dioate + H+  (cytosol)
   Genes: WP_004200235.1

17. 2-Hydroxy-6-oxonona-2,4-diene-1,9-dioate succinylhydrolase, EC 3.7.1.-, 3.7.1.14
   H2O + 2-Hydroxy-6-oxonona-2,4-diene-1,9-dioate -> Oxopent-4-enoate + Succinate + H+  (cytosol)
   Genes: WP_004151837.1

18. L-Phenylalanine:2-oxoglutarate aminotransferase, EC 2.6.1.1, 2.6.1.5, 2.6.1.57
   2-Oxoglutarate + L-Phenylalanine <-> L-Glutamate + Phenylpyruvate  (cytosol)
   Genes: WP_002902399.1 or WP_002884946.1 or WP_002892023.1 or WP_004149442.1 or WP_002891980.1 or WP_002898202.1 or WP_002893182.1 or WP_002902391.1 or WP_004151677.1 or WP_004149000.1

19. Phenylpyruvate:oxygen oxidoreductase (hydroxylating,decarboxylating), EC 1.13.11.27
   Phenylpyruvate + O2 -> 2-Hydroxyphenylacetate + CO2  (cytosol)
   Genes: WP_004200247.1

Genes: WP_002889689.1, WP_002894461.1, WP_002910097.1, WP_002906221.1, WP_002904422.1, WP_002922967.1, WP_004177639.1, WP_004152003.1, WP_004200235.1, WP_004200247.1, WP_004151837.1, WP_002902877.1, WP_004180252.1, WP_004152059.1, WP_004151100.1, WP_004200233.1, WP_004151587.1, WP_004200236.1, WP_002908598.1, WP_004151558.1, WP_004151578.1, WP_002902774.1, WP_002902399.1, WP_002884946.1, WP_002892023.1, WP_004149442.1, WP_002891980.1, WP_002898202.1, WP_002893182.1, WP_002902391.1, WP_004151677.1, WP_004149000.1, WP_004140117.1, WP_002902772.1, WP_002902764.1, WP_002902769.1, WP_002902768.1, WP_002902771.1

Subsystem: Phenylalanine metabolism